Transport  Mitochondrial in Saccharomyces cerevisiae S288C
Subsystem of iMM904 (silicolife/yeastchassis), a genome-scale metabolic model of Saccharomyces cerevisiae S288C. It holds 121 reactions and 21 genes.

- 2 Dehydro 3 deoxy D arabino heptonate 7 phosphate [cytosol] <=> 2 Dehydro 3 deoxy D arabino heptonate 7 phosphate [mitochondria]. 2 Dehydro 3 deoxy D arabino heptonate7 phohsphate mitochondrial transport via diffusion, no gene assigned.
- 2 Dehydropantoate [cytosol] <=> 2 Dehydropantoate [mitochondria]. 2 Dehydropantoate mitochondrial transport, no gene assigned.
- 2 methylbutyraldehyde [cytosol] <=> 2 methylbutyraldehyde [mitochondria]. 2 Methylbutanal transport mitochondrial, no gene assigned.
- 2 methyl 1 butanol [cytosol] <=> 2 methyl 1 butanol [mitochondria]. 2 methyl 1 butanol transport mitochondrial, no gene assigned.
- 2 methylpropanal [cytosol] <=> 2 methylpropanal [mitochondria]. 2 methylpropanal transport mitochondrial, no gene assigned.
- 2 Oxobutanoate [cytosol] <=> 2 Oxobutanoate [mitochondria]. 2obut transporter mitochondrial, no gene assigned.
- 2 Oxoadipate [mitochondria] => 2 Oxoadipate [cytosol]. 2 oxoadipate transport out of mitochondria via diffusion, no gene assigned.
- 2 phenylethanol [mitochondria] <=> 2 phenylethanol [cytosol]. 2 phenylethanol reversible transport mitochondrial, no gene assigned.
- 3 4 Hydroxyphenyl pyruvate [cytosol] + H [cytosol] <=> 3 4 Hydroxyphenyl pyruvate [mitochondria] + H [mitochondria]. 3 4 hydroxyphenyl pyruvate mitochondrial transport via proton symport, no gene assigned.
- 3 Carboxy 3 hydroxy 4 methylpentanoate [cytosol] <=> 3 Carboxy 3 hydroxy 4 methylpentanoate [mitochondria]. 2 Isopropylmalate transport diffusion mitochondrial, no gene assigned.
- 3 Carboxy 4 methyl 2 oxopentanoate [cytosol] <=> 3 Carboxy 4 methyl 2 oxopentanoate [mitochondria]. 3 Carboxy 4 methyl 2 oxopentanoate transport diffusion mitochondrial, no gene assigned.
- 3 Hexaprenyl 4 5 dihydroxybenzoate [cytosol] <=> 3 Hexaprenyl 4 5 dihydroxybenzoate [mitochondria]. 3 Hexaprenyl 4 5 dihydroxybenzoate transport mitochondrial, no gene assigned.
- 3 Methylbutanal [cytosol] <=> 3 Methylbutanal [mitochondria]. 3 methylbutanal transport mitochondrial, no gene assigned.
- 3 Methyl 2 oxobutanoate [cytosol] <=> 3 Methyl 2 oxobutanoate [mitochondria]. 3 methyl 2 oxobutanoate transport diffusion mitochondrial, no gene assigned.
- S 3 Methyl 2 oxopentanoate [cytosol] <=> S 3 Methyl 2 oxopentanoate [mitochondria]. 3 Methyl 2 oxopentanoate transport diffusion mitochondrial, no gene assigned.
- 3 Hexaprenyl 4 hydroxybenzoate [cytosol] <=> 3 Hexaprenyl 4 hydroxybenzoate [mitochondria]. 3 Octaprenyl 4 hydroxybenzoate mitochondrial transport, no gene assigned.
- 4 Aminobutanal [cytosol] <=> 4 Aminobutanal [mitochondria]. 4 aminobutanal mitochondrial transport via diffusion, no gene assigned.
- 4 Aminobutanoate [cytosol] <=> 4 Aminobutanoate [mitochondria]. 4 aminobutanoate mitochondrial transport via diffusion, no gene assigned.
- 4 Aminobenzoate [cytosol] <=> 4 Aminobenzoate [mitochondria]. 4 Aminobenzoate mitochondrial transport via diffusion, no gene assigned.
- 4 Hydroxy 2 oxoglutarate [cytosol] <=> 4 Hydroxy 2 oxoglutarate [mitochondria]. 4 hydroxy 2 oxoglutarate mitochondrial transport via diffusion, no gene assigned.
- 4 Hydroxybenzoate [cytosol] <=> 4 Hydroxybenzoate [mitochondria]. 4 Hydroxybenzoate mitochondrial transport, no gene assigned.
- trans 4 Hydroxy L proline [cytosol] <=> trans 4 Hydroxy L proline [mitochondria]. trans 4 hydroxy L proline mitochondrial transport via diffusion, no gene assigned.
- 5 Amino 4 oxopentanoate [cytosol] <=> 5 Amino 4 oxopentanoate [mitochondria]. 5 Aminolevulinate mitochondrial transport, no gene assigned.
- Acetaldehyde [mitochondria] <=> Acetaldehyde [cytosol]. acetaldehyde mitochondrial diffusion, no gene assigned.
- O Acetylcarnitine [cytosol] => O Acetylcarnitine [mitochondria]. O acetylcarnintine transport into mitochondria via diffusion, no gene assigned.
- Acetate [cytosol] <=> Acetate [mitochondria]. acetate transport mitochondrial, no gene assigned.
- Adenine [cytosol] <=> Adenine [mitochondria]. adenine reversible transport mitochondria, no gene assigned.
- S Adenosyl L homocysteine [cytosol] <=> S Adenosyl L homocysteine [mitochondria]. S adenosyl L homocysteine reversible transport mitochondrial, no gene assigned.
- L Alanine [mitochondria] => L Alanine [cytosol]. Alanine transport from mitochondia to cytoplasm, no gene assigned.
- S Adenosyl L methionine [cytosol] <=> S Adenosyl L methionine [mitochondria]. S Adenosyl L methionine reversible transport mitochondrial, encoded by PET8 [YNL003C].
- L Arginine [cytosol] + H [cytosol] <=> L Arginine [mitochondria] + H [mitochondria]. arginine mitochondrial transport via proton symport, no gene assigned.
- L Asparagine [cytosol] + H [cytosol] <=> L Asparagine [mitochondria] + H [mitochondria]. asparagine mitochondrial transport via proton transport, no gene assigned.
- ADP [cytosol] + H [cytosol] + ATP [mitochondria] => ATP [cytosol] + ADP [mitochondria] + H [mitochondria]. ADPATP transporter mitochondrial, encoded by AAC3 [YBR085W] or PET9 [YBL030C] or AAC1 [YMR056C].
- Citrate [cytosol] + Phosphoenolpyruvate [mitochondria] <=> Phosphoenolpyruvate [cytosol] + Citrate [mitochondria]. citrate transport mitochondrial, encoded by CTP1 [YBR291C].
- Citrate [cytosol] + L Malate [mitochondria] <=> L Malate [cytosol] + Citrate [mitochondria]. citrate transport mitochondrial, encoded by CTP1 [YBR291C] or unknown gene.
- Citrate [cytosol] + Isocitrate [mitochondria] <=> Isocitrate [cytosol] + Citrate [mitochondria]. citrate transport mitochondrial, encoded by CTP1 [YBR291C].
- L Malate [cytosol] + Phosphate [mitochondria] => Phosphate [cytosol] + L Malate [mitochondria]. malate transport mitochondrial, encoded by DIC1 [YLR348C].
- CO2 [cytosol] <=> CO2 [mitochondria]. CO2 transport diffusion mitochondrial, no gene assigned.
- CoA [cytosol] => CoA [mitochondria]. CoA transporter mitochondrial irreversible, encoded by LEU5 [YHR002W].
- O Acetylcarnitine [cytosol] + L Carnitine [mitochondria] => L Carnitine [cytosol] + O Acetylcarnitine [mitochondria]. carnithine acetylcarnithine carrier mitochondrial, encoded by CRC1 [YOR100C].
- L Carnitine [mitochondria] => L Carnitine [cytosol]. L carnitine transport out of mitochondria via diffusion, no gene assigned.
- CTP [cytosol] + 2 H [cytosol] + CMP [mitochondria] => CMP [cytosol] + CTP [mitochondria] + 2 H [mitochondria]. CTPCMP antiport, encoded by RIM2 [YBR192W].
- Dihydroxyacetone phosphate [mitochondria] => Dihydroxyacetone phosphate [cytosol]. dihydroxyacetone phosphate transport mitochondrial, no gene assigned.
- 7 8 Dihydrofolate [cytosol] <=> 7 8 Dihydrofolate [mitochondria]. dihydrofolate reversible mitochondrial transport, no gene assigned.
- Dihydroneopterin [cytosol] <=> Dihydroneopterin [mitochondria]. dhnpt mitochondrial transport (EC 5.1.99.), no gene assigned.
- Dihydropteroate [cytosol] <=> Dihydropteroate [mitochondria]. Dihydropteroate mitochondrial transport via diffusion, no gene assigned.
- H [cytosol] + D Lactate [cytosol] <=> H [mitochondria] + D Lactate [mitochondria]. D lactate transport mitochondrial, no gene assigned.
- D Lactate [cytosol] + Pyruvate [mitochondria] <=> Pyruvate [cytosol] + D Lactate [mitochondria]. D lactatepyruvate antiport mitochondrial, no gene assigned.
- H [cytosol] + Pyruvate [cytosol] <=> H [mitochondria] + Pyruvate [mitochondria]. pyruvate mitochondrial transport via proton symport, no gene assigned.
- L erythro 4 Hydroxyglutamate [cytosol] <=> L erythro 4 Hydroxyglutamate [mitochondria]. L erythro 4 hydroxyglutamate mitochondrial transport via diffusion, no gene assigned.
- D Erythrose 4 phosphate [cytosol] <=> D Erythrose 4 phosphate [mitochondria]. D erythrose 4 phosphate mtiochondrial transport via diffusion, no gene assigned.
- Ethanol [cytosol] <=> Ethanol [mitochondria]. ethanol transport to mitochondria diffusion, no gene assigned.
- Dodecanoyl ACP n C120ACP [mitochondria] => Dodecanoyl ACP n C120ACP [cytosol]. fatty acyl ACP mitochondrial transport, no gene assigned.
- Myristoyl ACP n C140ACP [mitochondria] => Myristoyl ACP n C140ACP [cytosol]. fatty acyl ACP mitochondrial transport, no gene assigned.
- cis tetradec 7 enoyl acyl carrier protein n C141 [mitochondria] => cis tetradec 7 enoyl acyl carrier protein n C141 [cytosol]. fatty acyl ACP mitochondrial transport, no gene assigned.
- Palmitoyl ACP n C160ACP [mitochondria] => Palmitoyl ACP n C160ACP [cytosol]. fatty acyl ACP mitochondrial transport, no gene assigned.
- cis hexadec 9 enoyl acyl carrier protein n C161 [mitochondria] => cis hexadec 9 enoyl acyl carrier protein n C161 [cytosol]. fatty acyl ACP mitochondrial transport, no gene assigned.
- Octadecanoyl ACP n C180ACP [mitochondria] => Octadecanoyl ACP n C180ACP [cytosol]. fatty acyl ACP mitochondrial transport, no gene assigned.
- cis octadec 11 enoyl acyl carrier protein n C181 [mitochondria] => cis octadec 11 enoyl acyl carrier protein n C181 [cytosol]. fatty acyl ACP mitochondrial transport, no gene assigned.
- Octadecynoyl ACP n C182ACP [mitochondria] => Octadecynoyl ACP n C182ACP [cytosol]. fatty acyl ACP mitochondrial transport, no gene assigned.
- FAD [cytosol] + FMN [mitochondria] => FMN [cytosol] + FAD [mitochondria]. FADFMN antiport, encoded by FLX1 [YIL134W].
- Formate [mitochondria] => Formate [cytosol]. formate mitochondrial transport, no gene assigned.
- Farnesyl diphosphate [cytosol] <=> Farnesyl diphosphate [mitochondria]. farnesyl diphosphate transport mitochondrial, no gene assigned.
- Glycolaldehyde [cytosol] <=> Glycolaldehyde [mitochondria]. glycoaldehyde mitochondrial transport, no gene assigned.
- L Glutamate [cytosol] + hydroxide ion HO [mitochondria] => hydroxide ion HO [cytosol] + L Glutamate [mitochondria]. L glutamate transport into mitochondria via hydroxide ion antiport, no gene assigned.
- Phosphate [cytosol] + hydroxide ion HO [mitochondria] <=> hydroxide ion HO [cytosol] + Phosphate [mitochondria]. phosphate transport via hydroxide ion symport mitochondrial, encoded by PIC2 [YER053C].
- L Glutamate [cytosol] => L Glutamate [mitochondria]. Glutamate transport uniporter mitochondrial, encoded by AGC1 [YPR021C].
- Glycerol 3 phosphate [cytosol] => Glycerol 3 phosphate [mitochondria]. glycerol 3 phosphate shuttle, no gene assigned.
- Glycine [cytosol] + H [cytosol] <=> Glycine [mitochondria] + H [mitochondria]. glycine mitochondrial transport via proton symport, no gene assigned.
- Guanosine [cytosol] + H [cytosol] <=> Guanosine [mitochondria] + H [mitochondria]. guanosine mitochondrial transport via proton symport, no gene assigned.
- GTP [cytosol] + H [cytosol] + GDP [mitochondria] => GDP [cytosol] + GTP [mitochondria] + H [mitochondria]. GTPGDP translocase mitochondrial electroneutral, encoded by GGC1 [YDL198C].
- Guanine [cytosol] <=> Guanine [mitochondria]. guanine mitochondrial transport via diffusion, no gene assigned.
- H2O [cytosol] <=> H2O [mitochondria]. H2O transport mitochondrial, no gene assigned.
- all trans Hexaprenyl diphosphate [cytosol] <=> all trans Hexaprenyl diphosphate [mitochondria]. all trans hexaprenyl diphosphate transport mitochondrial, no gene assigned.
- H [mitochondria] + L Histidine [mitochondria] <=> H [cytosol] + L Histidine [cytosol]. histidine mitochondrial transport via proton symport, no gene assigned.
- Hydroxymethylglutaryl CoA [cytosol] <=> Hydroxymethylglutaryl CoA [mitochondria]. Hydroxymethylglutaryl CoA reversible mitochondrial transport, no gene assigned.
- Isoamyl alcohol [cytosol] <=> Isoamyl alcohol [mitochondria]. isoamyl alcohol transport mitochondrial, no gene assigned.
- isobutyl alcohol [cytosol] <=> isobutyl alcohol [mitochondria]. isobutyl alcohol transport mitochondrial, no gene assigned.
- Indole 3 acetaldehyde [cytosol] <=> Indole 3 acetaldehyde [mitochondria]. indole 3 acetaldehyde mitochondrial transport via diffusion, no gene assigned.
- L Isoleucine [mitochondria] => L Isoleucine [cytosol]. Isoleucine transport from mitochondria to cytosol, no gene assigned.
- Indole 3 acetate [cytosol] <=> Indole 3 acetate [mitochondria]. indole 3 acetate mitochondrial transport via diffusion, no gene assigned.
- Indole 3 ethanol [cytosol] <=> Indole 3 ethanol [mitochondria]. Tryptophol transport mitochondrial, no gene assigned.
- Isopentenyl diphosphate [cytosol] <=> Isopentenyl diphosphate [mitochondria]. Isopentenyl diphosphate transport mitochondrial, no gene assigned.
- H [cytosol] + L Lysine [cytosol] <=> H [mitochondria] + L Lysine [mitochondria]. Lysine mitochondrial transport via proton symport, no gene assigned.
- H [cytosol] + L Lactate [cytosol] <=> H [mitochondria] + L Lactate [mitochondria]. L lactate transport mitochondrial, no gene assigned.
- H [mitochondria] + L Methionine [mitochondria] <=> H [cytosol] + L Methionine [cytosol]. methionine mitochondrial transport via proton symport, no gene assigned.
- Ammonium [cytosol] <=> Ammonium [mitochondria]. NH3 mitochondrial transport, no gene assigned.
- H [cytosol] + NMN [cytosol] <=> H [mitochondria] + NMN [mitochondria]. NMN mitochondrial transport via proton symport, no gene assigned.
- O2 [cytosol] <=> O2 [mitochondria]. O2 transport diffusion, no gene assigned.
- H [cytosol] + Oxaloacetate [cytosol] => H [mitochondria] + Oxaloacetate [mitochondria]. oxaloacetate transport mitochondrial, encoded by OAC1 [YKL120W].
- H [cytosol] + Ornithine [mitochondria] <=> Ornithine [cytosol] + H [mitochondria]. ornithine mitochondrial transport via proton antiport, encoded by ORT1 [YOR130C].
- Oxaloglutarate [cytosol] + 2 Oxoglutarate [mitochondria] <=> 2 Oxoglutarate [cytosol] + Oxaloglutarate [mitochondria]. 2 oxodicarboylate transporter mitochondrial, encoded by ODC1 [YPL134C] or ODC2 [YOR222W].
- Phenylacetaldehyde [cytosol] <=> Phenylacetaldehyde [mitochondria]. Phenylacetaldehyde transport mitochondrial, no gene assigned.
- Pantetheine 4 phosphate [cytosol] <=> Pantetheine 4 phosphate [mitochondria]. panthetheine 4 phosphate reversible mitochondrial transport, no gene assigned.
- R Pantoate [cytosol] <=> R Pantoate [mitochondria]. pantothenate mitochondrial transport, no gene assigned.
- Adenosine 3 5 bisphosphate [cytosol] <=> Adenosine 3 5 bisphosphate [mitochondria]. Adenosine 3 5 bisphosphate mitochondrial transport, no gene assigned.
- Phosphatidate yeast specific [cytosol] <=> Phosphatidate yeast specific [mitochondria]. phosphatidate reversible transport mitochondrial yeast specific, no gene assigned.
- all trans Pentaprenyl diphosphate [cytosol] <=> all trans Pentaprenyl diphosphate [mitochondria]. all trans Pentaprenyl diphosphate transport mitochondrial, no gene assigned.
- phosphatidylethanolamine yeast specific [cytosol] <=> phosphatidylethanolamine yeast specific [mitochondria]. phosphatidylethanolamine mitochondrial transport yeast specific, no gene assigned.
- H [mitochondria] + L Phenylalanine [mitochondria] <=> H [cytosol] + L Phenylalanine [cytosol]. Phenylalanine mitochondrial transport via proton symport, no gene assigned.
- H [cytosol] + Phosphate [cytosol] <=> H [mitochondria] + Phosphate [mitochondria]. phosphate transporter mitochondrial, encoded by MIR1 [YJR077C].
- Protoporphyrinogen IX [cytosol] <=> Protoporphyrinogen IX [mitochondria]. protoporphyrinogen IX mitochondrial transport, no gene assigned.
- L Proline [cytosol] <=> L Proline [mitochondria]. L proline transport mitochondrial, no gene assigned.
- 5 Phospho alpha D ribose 1 diphosphate [cytosol] <=> 5 Phospho alpha D ribose 1 diphosphate [mitochondria]. PRPP reversible transport mitochondrial, no gene assigned.
- phosphatidylserine yeast specific [cytosol] <=> phosphatidylserine yeast specific [mitochondria]. phosphatidylserine mitochondrial transport yeast specific, no gene assigned.
- Quinolinate [cytosol] <=> Quinolinate [mitochondria]. Quinolinate reversible mitochondrial transport, no gene assigned.
- Riboflavin [cytosol] <=> Riboflavin [mitochondria]. Riboflavin reversible mitochondrial transport, no gene assigned.
- H [cytosol] + L Serine [cytosol] <=> H [mitochondria] + L Serine [mitochondria]. serine mitochondrial transport via proton symport, no gene assigned.
- Thiamine diphosphate [cytosol] => Thiamine diphosphate [mitochondria]. Thiamine diphosphate transport mitochondria, encoded by TPC1 [YGR096W].
- H [cytosol] + L Threonine [cytosol] <=> H [mitochondria] + L Threonine [mitochondria]. threonine mitochondrial transport via proton symport, no gene assigned.
- H [cytosol] + L Tryptophan [cytosol] <=> H [mitochondria] + L Tryptophan [mitochondria]. tryptophan mitochondrial transport via proton symport, no gene assigned.
- H [cytosol] + L Tyrosine [cytosol] <=> H [mitochondria] + L Tyrosine [mitochondria]. tyrosine mitochondrial transport via proton symport, no gene assigned.
- 2 H [cytosol] + UTP [cytosol] + UMP [mitochondria] => UMP [cytosol] + 2 H [mitochondria] + UTP [mitochondria]. UTPUMP antiport, encoded by RIM2 [YBR192W].
- H [cytosol] + L Valine [cytosol] <=> H [mitochondria] + L Valine [mitochondria]. Valine reversible mitochondrial transport via proton symport, no gene assigned.
- L Glutamate [cytosol] + L Aspartate [mitochondria] => L Aspartate [cytosol] + L Glutamate [mitochondria]. Aspartate glutamate transporter, encoded by AGC1 [YPR021C].
- L Aspartate [cytosol] + H [cytosol] => L Aspartate [mitochondria] + H [mitochondria]. aspartate mitochondrial transport via proton symport, no gene assigned.
- Fe2 [cytosol] => Fe2 [mitochondria]. iron II uptake mitochondrial, no gene assigned.
- Fe2 [mitochondria] => Fe2 [cytosol]. iron II transport, no gene assigned.
- Fumarate [cytosol] + FADH2 [mitochondria] => Succinate [cytosol] + FAD [mitochondria]. fumarate reductase cytosolicmitochondrial (EC 1.3.99.1), encoded by FRD1 [YEL047C].
- Succinate [cytosol] + Phosphate [mitochondria] => Phosphate [cytosol] + Succinate [mitochondria]. succinate transport mitochondrial, encoded by DIC1 [YLR348C].
- Succinate [cytosol] + Fumarate [mitochondria] => Fumarate [cytosol] + Succinate [mitochondria]. succinate fumarate transport mitochondrial, encoded by SFC1 [YJR095W] or DIC1 [YLR348C].